Valine, leucine and isoleucine degradation in Francisella tularensis subsp. novicida PA10-7858
Subsystem of 1386968.3 (emmamglass/PATHGENN), a genome-scale metabolic model of Francisella tularensis subsp. novicida PA10-7858. It holds 13 reactions and 7 genes.
The model file names no subsystems; reactions are grouped by the subsystem or pathway that their identifiers have in BiGG, VMH, KEGG or MetaCyc, so a group may be only a fragment of its pathway.
Identifiers like ftd:AS84_1066 are KEGG genes, often of other species, which seem to stand in for this genome's matching genes.

- 2-Methylacetoacetyl-CoA + CoA ⇌ Propionyl-CoA + Acetyl-CoA in the cytosol. Acetyl-Coa C-Acyltransferase (EC 2.3.1.16, 2.3.1.9), encoded by ftd:AS84_1066.
- Methacrylyl-CoA + H2O ⇌ (S)-3-Hydroxyisobutyryl-CoA in the cytosol. (S)-3-Hydroxyisobutyryl-CoA hydro-lyase (EC 4.2.1.17), encoded by dex:HWD60_13890.
- H2O + Dimethylacryloyl-CoA ⇌ 3-Hydroxyisovaleryl-CoA in the cytosol. Enoyl-Coa Hydratase, 3-Hydroxyisovaleryl-Coa Forming (EC 4.2.1.17), encoded by dex:HWD60_13890.
- 2-methyl-3-hydroxy-butyryl-CoA ⇌ Tiglyl-CoA + H2O in the cytosol. Unsaturated Acyl-Coa Hydratase (EC 4.2.1.17), encoded by dex:HWD60_13890.
- 2-Oxoglutarate + L-Valine ⇌ L-Glutamate + 3-Methyl-2-oxobutanoate in the cytosol. Valine Transaminase (EC 2.6.1.42, 2.6.1.6), encoded by ftu:FTT_0251.
- L-Isoleucine + 2-Oxoglutarate ⇌ L-Glutamate + 3MOP in the cytosol. Isoleucine Transaminase (EC 2.6.1.42), encoded by ftu:FTT_0251.
- L-Leucine + 2-Oxoglutarate ⇌ 4MOP + L-Glutamate in the cytosol. BRANCHED-CHAINAMINOTRANSFERLEU-RXN (EC 2.6.1.42, 2.6.1.6, 2.6.1.67), encoded by ftu:FTT_0251.
- TPP + H+ + 4MOP ⇌ 3-Methyl-1-hydroxybutyl-TPP + CO2 in the cytosol. 3-methyl-2-oxobutanoate dehydrogenase, 4-Methyl-2-oxopentanoate transforming (EC 1.2.4.4), encoded by phm:PSMK_10410.
- TPP + H+ + 3MOP ⇌ 2-Methyl-1-hydroxybutyl-TPP + CO2 in the cytosol. 3-methyl-2-oxobutanoate dehydrogenase, 3-Methyl-2-oxopentanoate transforming (EC 1.2.4.4), encoded by phm:PSMK_10410.
- TPP + H+ + 3-Methyl-2-oxobutanoate ⇌ CO2 + 2-Methyl-1-hydroxypropyl-TPP in the cytosol. 3-methyl-2-oxobutanoate dehydrogenase (EC 1.2.4.4), encoded by phm:PSMK_10410.
- 2-Methyl-1-hydroxypropyl-TPP + Lipoamide ⇌ TPP + S-(2-Methylpropionyl)-dihydrolipoamide in the cytosol. 3-methyl-2-oxobutanoate dehydrogenase, 2-Methyl-1-hydroxypropyl-ThPP transforming (EC 1.2.4.4), encoded by phm:PSMK_10410.
- 3-Oxo-2-methylpropanoate + H2O + NAD ⇌ Methylmalonate + NADH + 2 H+ in the cytosol. (S)-Methylmalonate semialdehyde:NAD+ oxidoreductase (EC 1.2.1.3), encoded by ftn:FTN_0963 or sld:T261_0279.
- (2R)-3-hydroxy-2-methylpropanoate + NAD ⇌ (2S)-2-methyl-3-oxopropanoate + NADH + H+ in the cytosol. 3-Hydroxy-2-methylpropanoate:NAD+ oxidoreductase (EC 1.1.1.31, 1.1.1.35), encoded by fcf:FNFX1_0022.